Vitamin B6 metabolism in an organism or community that the file does not name
Subsystem of Model Exported from COBRA Toolbox (emilpaulitz/PCM), a genome-scale metabolic model of an organism or community that the file does not name. It holds 9 reactions and 3 genes.

1. pyridoxamine-5'-phosphate:oxygen oxidoreductase (deaminating), EC 1.4.3.5
   H2O, water + O2, oxygen + H+, proton + Pyridoxamine phosphate → Ammonia + Hydrogen peroxide + Pyridoxal phosphate  (chloroplast)
   Genes: At5g49970
   Rhea 15817, 15818; KEGG R00277; MetaNetX MNXR103355
   Note: Imported from aragem model, gpr from Uniprot

2. pyridoxal-5'-phosphate phosphohydrolase, EC 3.1.3.74
   H2O, water + Pyridoxal phosphate ⇌ Orthophosphate + 2 H+, proton + Pyridoxal  (chloroplast)
   Genes: At2g33255
   Rhea 20533, 20534; KEGG R00173; MetaNetX MNXR103368

3. pyridoxine:NADP+ 4-oxidoreductase, EC 1.1.1.65
   Nicotinamide adenine dinucleotide phosphate + Pyridoxine ⇌ Nicotinamide adenine dinucleotide phosphate - reduced + H+, proton + Pyridoxal  (chloroplast)
   Genes: At5g53580
   Rhea 16129, 16130; KEGG R01708; MetaNetX MNXR103366
   Note: Imported from aragem model, gpr from Uniprot

4. ATP:pyridoxal 5'-phosphotransferase, EC 2.7.1.35
   Adenosine 5-triphosphate + H+, proton + Pyridoxal → Adenosine 5-diphosphate + Pyridoxal phosphate  (chloroplast)
   Rhea 10224, 10225; KEGG R00174; MetaNetX MNXR103361
   Note: Imported from aragem model, gpr from Uniprot

5. ATP:pyridoxine 5'-phosphotransferase, EC 2.7.1.35
   Adenosine 5-triphosphate + H+, proton + Pyridoxine → Adenosine 5-diphosphate + Pyridoxine phosphate  (chloroplast)
   Rhea 25108, 25109; KEGG R01909; MetaNetX MNXR103362
   Note: Imported from aragem model, gpr from Uniprot

6. pyridoxine 5'-phosphate:oxygen oxidoreductase, EC 1.4.3.5
   O2, oxygen + Pyridoxine phosphate → Hydrogen peroxide + Pyridoxal phosphate  (chloroplast)
   Genes: At5g49970
   Rhea 15149, 15150; KEGG R00278; MetaNetX MNXR102438
   Note: Imported from aragem model, gpr from Uniprot

7. pyridoxine-5'-phosphate phosphohydrolase, EC 3.1.3.74
   H2O, water + Pyridoxine phosphate → Orthophosphate + 2 H+, proton + Pyridoxine  (chloroplast)
   Rhea 25112, 25113; KEGG R01911; MetaNetX MNXR102440
   Note: Imported from aragem model, gpr from Uniprot

8. ATP:pyridoxal 5'-phosphotransferase, EC 2.7.1.35
   Adenosine 5-triphosphate + H+, proton + Pyridoxamine → Adenosine 5-diphosphate + Pyridoxamine phosphate  (chloroplast)
   Rhea 25104, 25105; KEGG R02493; MetaNetX MNXR103357
   Note: Imported from aragem model, gpr from Uniprot

9. pyridoxamine:oxygen oxidoreductase (deaminating), EC 1.4.3.5
   H2O, water + O2, oxygen + H+, proton + Pyridoxamine ⇌ Ammonia + Hydrogen peroxide + Pyridoxal  (chloroplast)
   Genes: At5g49970
   Rhea 30775, 30776; KEGG R01710; MetaNetX MNXR103367